Fatty acid elongation in Marinobacter hydrocarbonoclasticus ATCC 49840
Subsystem of Path2Models BMID000000142542, a genome-scale metabolic model of Marinobacter hydrocarbonoclasticus ATCC 49840. It holds 20 reactions and 17 genes.
The model assigns no subsystems; reactions are grouped by the KEGG pathway of their KEGG reaction, so a group may be only a fragment of its pathway. Arrows are two-way because the pipeline did not curate directions.

reaction | equation | compartment | EC | gene rule | PMID
butanoyl-CoA:acetyl-CoA C-butanoyltransferase | CoA + 3-oxohexanoyl-CoA <-> acetyl-CoA(4-) + butanoyl-CoA | intracellular | 2.3.1.155, 2.3.1.16, 2.3.1.9 | MARHY_RS05575 [MARHY1170] or MARHY_RS06135 [MARHY1286] or MARHY_RS11475 [MARHY2410] or MARHY_RS12300 [MARHY2580] or MARHY_RS14810 [MARHY3102] | -
(S)-hydroxyhexanoyl-CoA:NAD+ oxidoreductase | H(+) + NADH(2-) + 3-oxohexanoyl-CoA <-> (S)-3-hydroxyhexanoyl-CoA + NAD(+) | intracellular | 1.1.1.211, 1.1.1.35 | MARHY_RS09905 [MARHY2087] or fadB [MARHY2136] or MARHY_RS11480 [MARHY2411] | -
(S)-Hydroxyhexanoyl-CoA hydro-lyase | H2O + trans-hex-2-enoyl-CoA <-> (S)-3-hydroxyhexanoyl-CoA | intracellular | 4.2.1.-, 4.2.1.17, 4.2.1.74 | MARHY_RS05055 [MARHY1059] or fadB [MARHY2136] or MARHY_RS11480 [MARHY2411] or MARHY_RS13415 [MARHY2810] | -
(S)-hydroxyoctanoyl-CoA:NAD+ oxidoreductase | H(+) + NADH(2-) + 3-oxooctanoyl-CoA <-> (S)-3-hydroxyoctanoyl-CoA + NAD(+) | intracellular | 1.1.1.211, 1.1.1.35 | MARHY_RS09905 [MARHY2087] or fadB [MARHY2136] or MARHY_RS11480 [MARHY2411] | -
(S)-Hydroxyoctanoyl-CoA hydro-lyase | H2O + trans-oct-2-enoyl-CoA <-> (S)-3-hydroxyoctanoyl-CoA | intracellular | 4.2.1.17, 4.2.1.74 | MARHY_RS05055 [MARHY1059] or fadB [MARHY2136] or MARHY_RS11480 [MARHY2411] or MARHY_RS13415 [MARHY2810] | -
(S)-hydroxydecanoyl-CoA:NAD+ oxidoreductase | H(+) + NADH(2-) + 3-oxodecanoyl-CoA <-> (S)-3-hydroxydecanoyl-CoA + NAD(+) | intracellular | 1.1.1.211, 1.1.1.35 | MARHY_RS09905 [MARHY2087] or fadB [MARHY2136] or MARHY_RS11480 [MARHY2411] | -
(S)-Hydroxydecanoyl-CoA hydro-lyase | H2O + trans-dec-2-enoyl-CoA <-> (S)-3-hydroxydecanoyl-CoA | intracellular | 4.2.1.17, 4.2.1.74 | MARHY_RS05055 [MARHY1059] or fadB [MARHY2136] or MARHY_RS11480 [MARHY2411] or MARHY_RS13415 [MARHY2810] | -
(S)-3-hydroxydodecanoyl-CoA:NAD+ oxidoreductase | H(+) + NADH(2-) + 3-oxolauroyl-CoA <-> (S)-3-hydroxylauroyl-CoA + NAD(+) | intracellular | 1.1.1.211, 1.1.1.35 | MARHY_RS09905 [MARHY2087] or fadB [MARHY2136] or MARHY_RS11480 [MARHY2411] | -
(S)-3-Hydroxydodecanoyl-CoA hydro-lyase | H2O + trans-dodec-2-enoyl-CoA(4-) <-> (S)-3-hydroxylauroyl-CoA | intracellular | 4.2.1.17, 4.2.1.74 | MARHY_RS05055 [MARHY1059] or fadB [MARHY2136] or MARHY_RS11480 [MARHY2411] or MARHY_RS13415 [MARHY2810] | -
(S)-3-Hydroxytetradecanoyl-CoA:NAD+ oxidoreductase | H(+) + NADH(2-) + 3-oxotetradecanoyl-CoA <-> (S)-3-hydroxytetradecanoyl-CoA + NAD(+) | intracellular | 1.1.1.211, 1.1.1.35 | MARHY_RS09905 [MARHY2087] or fadB [MARHY2136] or MARHY_RS11480 [MARHY2411] | -
(S)-3-Hydroxytetradecanoyl-CoA hydro-lyase | H2O + trans-tetradec-2-enoyl-CoA <-> (S)-3-hydroxytetradecanoyl-CoA | intracellular | 4.2.1.17, 4.2.1.74 | MARHY_RS05055 [MARHY1059] or fadB [MARHY2136] or MARHY_RS11480 [MARHY2411] or MARHY_RS13415 [MARHY2810] | -
(S)-3-Hydroxyhexadecanoyl-CoA:NAD+ oxidoreductase | H(+) + NADH(2-) + 3-oxopalmitoyl-CoA(4-) <-> NAD(+) + (S)-3-hydroxypalmitoyl-CoA | intracellular | 1.1.1.211, 1.1.1.35 | MARHY_RS09905 [MARHY2087] or fadB [MARHY2136] or MARHY_RS11480 [MARHY2411] | -
(S)-3-Hydroxyhexadecanoyl-CoA hydro-lyase | H2O + (E)-hexadec-2-enoyl-CoA <-> (S)-3-hydroxypalmitoyl-CoA | intracellular | 4.2.1.17, 4.2.1.74 | MARHY_RS05055 [MARHY1059] or fadB [MARHY2136] or MARHY_RS11480 [MARHY2411] or MARHY_RS13415 [MARHY2810] | -
hexadecanoyl-CoA:NADP+ trans-2-oxidoreductase | H(+) + (E)-hexadec-2-enoyl-CoA + NADPH <-> NADP(+) + palmitoyl-CoA | intracellular | 1.3.1.38, 1.3.1.8 | MARHY_RS16760 [MARHY3520] or MARHY_RS17800 [MARHY3740] | -
trans-Tetradec-2-enoyl-CoA reductase | H(+) + NADPH + trans-tetradec-2-enoyl-CoA <-> myristoyl-CoA(4-) + NADP(+) | intracellular | 1.3.1.38, 1.3.1.8 | MARHY_RS16760 [MARHY3520] or MARHY_RS17800 [MARHY3740] | -
trans-Dodec-2-enoyl-CoA reductase | H(+) + NADPH + trans-dodec-2-enoyl-CoA(4-) <-> lauroyl-CoA(4-) + NADP(+) | intracellular | 1.3.1.38, 1.3.1.8 | MARHY_RS16760 [MARHY3520] or MARHY_RS17800 [MARHY3740] | -
trans-Dec-2-enoyl-CoA reductase | H(+) + trans-dec-2-enoyl-CoA + NADPH <-> decanoyl-CoA + NADP(+) | intracellular | 1.3.1.38, 1.3.1.8 | MARHY_RS16760 [MARHY3520] or MARHY_RS17800 [MARHY3740] | -
trans-Oct-2-enoyl-CoA reductase | H(+) + NADPH + trans-oct-2-enoyl-CoA <-> octanoyl-CoA(4-) + NADP(+) | intracellular | 1.3.1.38, 1.3.1.8 | MARHY_RS16760 [MARHY3520] or MARHY_RS17800 [MARHY3740] | -
trans-Hex-2-enoyl-CoA reductase | H(+) + NADPH + trans-hex-2-enoyl-CoA <-> NADP(+) + hexanoyl-CoA | intracellular | 1.3.1.38, 1.3.1.8 | MARHY_RS16760 [MARHY3520] or MARHY_RS17800 [MARHY3740] | -
Palmitoyl-CoA hydrolase | H2O + palmitoyl-CoA <-> H(+) + palmitate + CoA | intracellular | 3.1.2.2, 3.1.2.22 | MARHY_RS16840 [MARHY3536] or tesB [MARHY3493] or MARHY_RS10610 [MARHY2235] or MARHY_RS08120 [MARHY1691] or MARHY_RS15550 [MARHY3263] | -